L-lysine biosynthesis I in Ruminococcaceae bacterium D16
Subsystem of Generated by homology with MetaCyc database (JunGeng/Microbiota-D3), a genome-scale metabolic model of Ruminococcaceae bacterium D16. It holds 5 reactions and 5 genes.

1. 4-hydroxy-tetrahydrodipicolinate synthase, EC 4.3.3.7
   L-aspartate 4-semialdehyde + pyruvate -> (2S,4S)-4-hydroxy-2,3,4,5-tetrahydrodipicolinate + H+ + H2O  (system)
   Genes: WP_008980869.1
   Evidence: PMID 20503968

2. 4-hydroxy-tetrahydrodipicolinate reductase, EC 1.17.1.8
   (2S,4S)-4-hydroxy-2,3,4,5-tetrahydrodipicolinate + NADH-P-OR-NOP + H+ -> (S)-2,3,4,5-tetrahydrodipicolinate + NAD(P)+ + H2O  (system)
   Genes: WP_008980870.1
   Evidence: PMID 4378965

3. diaminopimelate decarboxylase, EC 4.1.1.20
   meso-diaminopimelate + H+ -> CO2 + L-lysine  (system)
   Genes: WP_051355065.1

4. aspartate kinase;aspartokinase, EC 2.7.2.4
   ATP + L-aspartate -> ADP + L-aspartyl-4-phosphate  (system)
   Genes: WP_008981544.1

5. aspartate semialdehyde dehydrogenase;aspartate-beta-semialdehyde dehydrogenase;aspartate-semialdehyde dehydrogenase, EC 1.2.1.11
   L-aspartate 4-semialdehyde + NADP+ + phosphate <-> L-aspartyl-4-phosphate + NADPH + H+  (system)
   Genes: WP_008980868.1

Genes: WP_008980869.1, WP_051355065.1, WP_008980870.1, WP_008981544.1, WP_008980868.1